One subsystem of 260223_iJN1463_updated_6 (AzizBenA/iJN1463_plastic_producer), a genome-scale metabolic model of Pseudomonas putida KT2440: 94 reactions and 52 genes.
The model file names no subsystems; reactions are grouped by the subsystem or pathway that their identifiers have in BiGG, VMH, KEGG or MetaCyc, so a group may be only a fragment of its pathway.

1. AMP nucleosidase, EC 3.2.2.4
   AMP + H2O → Adenine + Alpha-D-Ribose 5-phosphate  (cytosol)
   Genes: amn [PP_4779]
   MetaNetX MNXR95827

2. Adenine deaminase, EC 3.5.4.2
   Adenine + H2O + H+ → Hypoxanthine + Ammonium  (cytosol)
   Genes: PP_0591
   Rhea 23690, 23689; KEGG R01244; MetaNetX MNXR95443

3. Hypoxanthine dehydrogenase, EC 1.17.1.4
   H2O + Hypoxanthine + NAD+ → H+ + NADH + Xanthine  (cytosol)
   Genes: xdhA [PP_4278] and xdhB [PP_4279]
   Rhea 24671, 24672; KEGG R01768; MetaNetX MNXR100747

4. Xanthine dehydrogenase, EC 1.17.1.4
   H2O + NAD+ + Xanthine → H+ + NADH + Urate  (cytosol)
   Genes: xdhA [PP_4278] and xdhB [PP_4279]
   Rhea 16669, 16670; KEGG R02103; MetaNetX MNXR105225

5. Xanthine phosphoribosyltransferase, EC 2.4.2.8, 2.4.2.22
   5-Phospho-alpha-D-ribose 1-diphosphate + Xanthine → Diphosphate + Xanthosine 5'-phosphate  (cytosol)
   Genes: PP_0747 or PP_5256
   Rhea 10800, 10803; KEGG R02142; MetaNetX MNXR105243

6. 5'-nucleotidase (XMP), EC 3.1.3.5
   H2O + Xanthosine 5'-phosphate → Phosphate + Xanthosine  (cytosol)
   Genes: surE [PP_1620]
   Rhea 28532, 28530; KEGG R02719; MetaNetX MNXR102029

7. Xanthosine hydrolase, EC 3.2.2.1
   H2O + Xanthosine → D-Ribose + Xanthine  (cytosol)
   Genes: Nuh [PP_2460]
   Rhea 27994, 27995; KEGG R02143; MetaNetX MNXR105245

8. Hypoxanthine phosphoribosyltransferase (Hypoxanthine), EC 2.4.2.8
   Hypoxanthine + 5-Phospho-alpha-D-ribose 1-diphosphate → IMP + Diphosphate  (cytosol)
   Genes: PP_0747
   Rhea 17976, 17974; KEGG R01132; MetaNetX MNXR100752

9. 5'-nucleotidase (IMP), EC 3.1.3.5, 3.1.3.99
   H2O + IMP → Inosine + Phosphate  (cytosol)
   Genes: surE [PP_1620]
   Rhea 27721, 27718; KEGG R01126; MetaNetX MNXR102030

10. Inosine hydrolase, EC 3.2.2.8, 3.2.2.2, 3.2.2.1
   H2O + Inosine → Hypoxanthine + D-Ribose  (cytosol)
   Genes: Nuh [PP_2460]
   Rhea 16658, 16657; KEGG R01770; MetaNetX MNXR100844

11. Adenine phosphoribosyltransferase, EC 2.4.2.8, 2.4.2.7
   Adenine + 5-Phospho-alpha-D-ribose 1-diphosphate → AMP + Diphosphate  (cytosol)
   Genes: apt [PP_4266]
   Rhea 16610, 16612; KEGG R00190; MetaNetX MNXR95482

12. Ap4A synthetase, EC 2.7.7
   2 ATP + H+ → P1,P4-Bis(5'-adenosyl) tetraphosphate + Diphosphate  (cytosol)
   Genes: lysS [PP_1496] or paaK [PP_3279]
   Rhea 34936, 34935; MetaNetX MNXR95858

13. Ap4A hydrolase, EC 3.6.1.41
   P1,P4-Bis(5'-adenosyl) tetraphosphate + H2O → 2 ADP + 2 H+  (cytosol)
   Genes: apaH [PP_0399]
   Rhea 24254, 24253; KEGG R00125; MetaNetX MNXR95856

14. Cytosine deaminase, EC 3.5.4.1
   Cytosine + H2O + H+ → Ammonium + Uracil  (cytosol)
   Genes: codA [PP_3189]
   Rhea 20605, 20606; KEGG R00974; MetaNetX MNXR96927

15. Pyrimidine-nucleoside phosphorylase (uracil), EC 2.4.2.3, 2.4.2.2
   Phosphate + Uridine ⇌ Alpha-D-Ribose 1-phosphate + Uracil  (cytosol)
   Rhea 24391, 24388; KEGG R01876; MetaNetX MNXR103377

16. Uracil phosphoribosyltransferase, EC 2.4.2.9
   5-Phospho-alpha-D-ribose 1-diphosphate + Uracil → Diphosphate + UMP  (cytosol)
   Genes: upp [PP_0746] or pyrR [PP_4997]
   Rhea 13018, 13019; KEGG R00966; MetaNetX MNXR105142

17. 5'-nucleotidase (UMP), EC 3.1.3.5
   H2O + UMP → Phosphate + Uridine  (cytosol)
   Genes: surE [PP_1620]
   Rhea 29362, 29360; KEGG R00963; MetaNetX MNXR102032

18. UMP kinase, EC 2.7.4.4, 2.7.4.22, 2.7.4.14
   ATP + UMP ⇌ ADP + UDP  (cytosol)
   Genes: cmk [PP_1771] or pyrH [PP_1593]
   Rhea 24400, 24402; KEGG R00158; MetaNetX MNXR105118

19. Cytidylate kinase (CMP), EC 2.7.4.25, 2.7.4.14
   ATP + CMP ⇌ ADP + CDP  (cytosol)
   Genes: cmk [PP_1771]
   Rhea 11603, 11601; KEGG R00512; MetaNetX MNXR97047

20. Nucleoside-diphosphate kinase (ATP:CDP), EC 2.7.4.6
   ATP + CDP ⇌ ADP + CTP  (cytosol)
   Genes: ndk [PP_0849] or adk [PP_1506]
   Rhea 25240, 25239; KEGG R00570; MetaNetX MNXR101936

21. Nucleoside-triphosphatase (CTP), EC 3.6.1.5, 3.6.1.15
   CTP + H2O → CDP + H+ + Phosphate  (cytosol)
   Genes: rsgA [PP_4903]
   Rhea 29389, 29387; KEGG R00569; MetaNetX MNXR102045

22. Ribonucleoside-diphosphate reductase (CDP), EC 1.17.4.1
   CDP + Reduced thioredoxin → DCDP + H2O + Oxidized thioredoxin  (cytosol)
   Genes: (nrdB [PP_1177] and nrdA [PP_1179] and trxA [PP_5215]) or (nrdB [PP_1177] and nrdA [PP_1179] and trx [PP_0510]) or (nrdB [PP_1177] and nrdA [PP_1179] and trxC [PP_5069])
   KEGG R02024; MetaNetX MNXR104064

23. Cytidylate kinase (dCMP), EC 2.7.4.13, 2.7.4.14, 2.7.4.25
   ATP + DCMP ⇌ ADP + DCDP  (cytosol)
   Genes: cmk [PP_1771]
   Rhea 25096, 25094; KEGG R01665; MetaNetX MNXR97053

24. Nucleoside-diphosphate kinase (ATP:dCDP), EC 2.7.4.6
   ATP + DCDP ⇌ ADP + DCTP  (cytosol)
   Genes: ndk [PP_0849] or adk [PP_1506]
   Rhea 27678, 27681; KEGG R02326; MetaNetX MNXR101939

25. Nucleoside triphosphate pyrophosphorylase (dctp), EC 3.6.1.9, 3.6.1.12, 3.6.1.65
   DCTP + H2O → DCMP + H+ + Diphosphate  (cytosol)
   Genes: mazG [PP_1657]
   Rhea 22637, 22636; KEGG R01668; MetaNetX MNXR97203

26. 5'-nucleotidase (dCMP), EC 3.1.3.5, 3.1.3.89
   DCMP + H2O → Deoxycytidine + Phosphate  (cytosol)
   Genes: surE [PP_1620]
   Rhea 29364, 29365; KEGG R01664; MetaNetX MNXR102033

27. DCTP deaminase, EC 3.5.4.13
   DCTP + H2O + H+ → DUTP + Ammonium  (cytosol)
   Genes: dcd [PP_1100]
   Rhea 22683, 22681; KEGG R02325; MetaNetX MNXR97201

28. Nucleoside-diphosphate kinase (ATP:dUDP), EC 2.7.4.6
   ATP + DUDP ⇌ ADP + DUTP  (cytosol)
   Genes: ndk [PP_0849] or adk [PP_1506]
   Rhea 28584, 28583; KEGG R02331; MetaNetX MNXR101938

29. DUTP diphosphatase, EC 3.6.1.-, 3.6.1.23, 3.6.1.9
   DUTP + H2O → DUMP + H+ + Diphosphate  (cytosol)
   Genes: dut [PP_5286]
   Rhea 10251, 10249; KEGG R02100; MetaNetX MNXR97822

30. 5'-nucleotidase (dUMP), EC 3.1.3.5, 3.1.3.89
   DUMP + H2O → Deoxyuridine + Phosphate  (cytosol)
   Genes: surE [PP_1620]
   Rhea 29358, 29355; KEGG R02102; MetaNetX MNXR102028

31. Thymidylate synthase, EC 2.1.1.45
   DUMP + 5,10-Methylenetetrahydrofolate → 7,8-Dihydrofolate + DTMP  (cytosol)
   Genes: thyA [PP_5141]
   Rhea 12106, 12104; KEGG R02101; MetaNetX MNXR104889

32. 5'-nucleotidase (dTMP), EC 3.1.3.35, 3.1.3.89, 3.1.3.5
   DTMP + H2O → Phosphate + Thymidine  (cytosol)
   Genes: surE [PP_1620]
   Rhea 11081, 11083; KEGG R01569; MetaNetX MNXR102035

33. DTMP kinase, EC 2.7.4.13, 2.7.4.12, 2.7.4.9
   ATP + DTMP ⇌ ADP + DTDP  (cytosol)
   Rhea 13520, 13518; KEGG R02094; MetaNetX MNXR97804

34. Nucleoside-diphosphate kinase (ATP:dTDP), EC 2.7.4.6
   ATP + DTDP ⇌ ADP + DTTP  (cytosol)
   Genes: ndk [PP_0849] or adk [PP_1506]
   Rhea 27682, 27684; KEGG R02093; MetaNetX MNXR101937

35. Nucleoside triphosphate pyrophosphorylase (dttp), EC 3.6.1.19, 3.6.1.9
   DTTP + H2O → DTMP + H+ + Diphosphate  (cytosol)
   Genes: mazG [PP_1657] or maf [PP_0936]
   Rhea 28537, 28534; KEGG R11323; MetaNetX MNXR97809

36. Uridylate kinase (dUMP), EC 2.7.4.13, 2.7.4.4, 2.7.4.9
   ATP + DUMP ⇌ ADP + DUDP  (cytosol)
   Genes: pyrH [PP_1593]
   Rhea 30658, 30655; KEGG R02098; MetaNetX MNXR105160

37. Nucleoside triphosphate pyrophosphorylase (ctp), EC 3.6.1.8, 3.6.1.9, 3.6.1.65
   CTP + H2O → CMP + H+ + Diphosphate  (cytosol)
   Genes: mazG [PP_1657]
   Rhea 27765, 27763; KEGG R00515; MetaNetX MNXR102053

38. GTP amine hydrolysis (spontaneous)
   GTP + H2O + H+ → Ammonium + XTP  (cytosol)
   Genes: PP_s0001
   MetaNetX MNXR100459

39. Nucleoside triphosphate pyrophosphorylase (xtp), EC 3.6.1.66, 3.6.1.-
   H2O + XTP → H+ + Diphosphate + Xanthosine 5'-phosphate  (cytosol)
   Genes: rdgB [PP_5100]
   Rhea 28613, 28610; KEGG R02720; MetaNetX MNXR102051

40. Guanylate cyclase, EC 4.6.1.2, 4.6.1.1
   GTP → 3',5'-Cyclic GMP + Diphosphate  (cytosol)
   Genes: PP_4405 or PP_0165 or PP_3581 or PP_1494 or PP_0129 or TpbB [PP_4670]
   Rhea 13668, 13667; KEGG R00434; MetaNetX MNXR100463

41. 3',5'-cyclic-nucleotide phosphodiesterase, EC 3.1.4.35, 3.1.4.17
   3',5'-Cyclic GMP + H2O → GMP + H+  (cytosol)
   Genes: yegE [PP_1761] or PP_1144 or PP_3435 or PP_0914
   Rhea 16957, 16958; KEGG R01234; MetaNetX MNXR100078

42. Guanylate kinase (GMP:ATP), EC 2.7.4.8
   ATP + GMP ⇌ ADP + GDP  (cytosol)
   Genes: gmk [PP_5296]
   Rhea 20783, 20782; KEGG R00332; MetaNetX MNXR100144

43. 5'-nucleotidase (GMP), EC 3.1.3.5
   GMP + H2O → Guanosine + Phosphate  (cytosol)
   Genes: surE [PP_1620]
   Rhea 27715, 27716; KEGG R01227; MetaNetX MNXR100381

44. Guanine deaminase, EC 3.5.4.3
   Guanine + H2O + H+ → Ammonium + Xanthine  (cytosol)
   Genes: guaD [PP_4281]
   Rhea 14665, 14667; KEGG R01676; MetaNetX MNXR100464

45. Guanine phosphoribosyltransferase, EC 2.4.2.8, 2.4.2.7, 2.4.2.22
   Guanine + 5-Phospho-alpha-D-ribose 1-diphosphate → GMP + Diphosphate  (cytosol)
   Genes: PP_0747
   Rhea 25427, 25426; KEGG R01229; MetaNetX MNXR100409

46. Nucleoside-diphosphate kinase (ATP:GDP), EC 2.7.4.6
   ATP + GDP ⇌ ADP + GTP  (cytosol)
   Genes: ndk [PP_0849] or adk [PP_1506]
   Rhea 27689, 27686; KEGG R00330; MetaNetX MNXR96119

47. Nucleoside-diphosphate kinase (ATP:UDP), EC 2.7.4.6
   ATP + UDP ⇌ ADP + UTP  (cytosol)
   Genes: ndk [PP_0849] or adk [PP_1506]
   Rhea 25101, 25098; KEGG R00156; MetaNetX MNXR101935

48. Nucleoside triphosphate pyrophosphorylase (utp), EC 3.6.1.8, 3.6.1.9
   H2O + UTP → H+ + Diphosphate + UMP  (cytosol)
   Genes: mazG [PP_1657] or maf [PP_0936]
   Rhea 29397, 29398; KEGG R00662; MetaNetX MNXR102055

49. Nicotinate-nucleotide adenylyltransferase, EC 2.7.7.18, 2.7.7.1
   ATP + H+ + Nicotinate D-ribonucleotide ⇌ Deamino-NAD+ + Diphosphate  (cytosol)
   Genes: nadD [PP_4810]
   Rhea 22863, 22861; KEGG R03005; MetaNetX MNXR101978

50. 5'-nucleotidase (XMP), EC 3.1.3.5
   H2O + Xanthosine 5'-phosphate → Phosphate + Xanthosine  (periplasm)
   Genes: ushA [PP_1414]
   Rhea 28532, 28530; KEGG R02719; MetaNetX MNXR102029

51. 5'-nucleotidase (IMP), EC 3.1.3.5, 3.1.3.99
   H2O + IMP → Inosine + Phosphate  (periplasm)
   Genes: ushA [PP_1414] and ushA [PP_1414]
   Rhea 27721, 27718; KEGG R01126; MetaNetX MNXR102030

52. 5'-nucleotidase (dIMP) (periplasm)
   DIMP C10H12N4O7P + H2O → Deoxyinosine + Phosphate  (periplasm)
   Genes: ushA [PP_1414]
   Rhea 29386, 29384; MetaNetX MNXR102031

53. 5'-nucleotidase (dUMP), EC 3.1.3.5, 3.1.3.89
   DUMP + H2O → Deoxyuridine + Phosphate  (periplasm)
   Genes: ushA [PP_1414]
   Rhea 29358, 29355; KEGG R02102; MetaNetX MNXR102028

54. 5'-nucleotidase (UMP), EC 3.1.3.5
   H2O + UMP → Phosphate + Uridine  (periplasm)
   Genes: ushA [PP_1414]
   Rhea 29362, 29360; KEGG R00963; MetaNetX MNXR102032

55. 5'-nucleotidase (dCMP), EC 3.1.3.5, 3.1.3.89
   DCMP + H2O → Deoxycytidine + Phosphate  (periplasm)
   Genes: ushA [PP_1414]
   Rhea 29364, 29365; KEGG R01664; MetaNetX MNXR102033

56. 5'-nucleotidase (CMP), EC 3.1.3.5, 3.1.3.91
   CMP + H2O → Cytidine + Phosphate  (cytosol)
   Genes: surE [PP_1620]
   Rhea 29370, 29368; KEGG R00511; MetaNetX MNXR102034

57. 5'-nucleotidase (CMP), EC 3.1.3.5, 3.1.3.91
   CMP + H2O → Cytidine + Phosphate  (periplasm)
   Genes: ushA [PP_1414]
   Rhea 29370, 29368; KEGG R00511; MetaNetX MNXR102034

58. 5'-nucleotidase (dTMP), EC 3.1.3.35, 3.1.3.89, 3.1.3.5
   DTMP + H2O → Phosphate + Thymidine  (periplasm)
   Genes: ushA [PP_1414]
   Rhea 11081, 11083; KEGG R01569; MetaNetX MNXR102035

59. 5'-nucleotidase (dAMP), EC 3.1.3.5, 3.1.3.89
   DAMP + H2O → Deoxyadenosine + Phosphate  (periplasm)
   Genes: ushA [PP_1414]
   Rhea 29371, 29374; KEGG R02088; MetaNetX MNXR102036

60. 5'-nucleotidase (AMP), EC 3.1.3.5
   AMP + H2O → Adenosine + Phosphate  (cytosol)
   Genes: surE [PP_1620]
   Rhea 29376, 29378; KEGG R00183; MetaNetX MNXR102037

61. Adenosine deaminase, EC 3.5.4.4
   Adenosine + H2O + H+ → Inosine + Ammonium  (cytosol)
   Genes: PP_0591
   Rhea 24411, 24408; KEGG R01560; MetaNetX MNXR95432

62. Adenosine kinase, EC 2.7.1.74, 2.7.1.20
   Adenosine + ATP → ADP + AMP + H+  (cytosol)
   Genes: adk [PP_1506]
   Rhea 20827, 20824; KEGG R00185; MetaNetX MNXR95456

63. 5'-nucleotidase (AMP), EC 3.1.3.5
   AMP + H2O → Adenosine + Phosphate  (periplasm)
   Genes: ushA [PP_1414]
   Rhea 29376, 29378; KEGG R00183; MetaNetX MNXR102037

64. 5'-nucleotidase (dGMP), EC 3.1.3.5, 3.1.3.89
   DGMP + H2O → Deoxyguanosine + Phosphate  (periplasm)
   Genes: ushA [PP_1414]
   Rhea 29382, 29380; KEGG R01968; MetaNetX MNXR102038

65. 5'-nucleotidase (GMP), EC 3.1.3.5
   GMP + H2O → Guanosine + Phosphate  (periplasm)
   Genes: ushA [PP_1414]
   Rhea 27715, 27716; KEGG R01227; MetaNetX MNXR100381

66. Nucleoside-triphosphatase (GTP), EC 3.6.1.5, 3.6.5.5, 3.6.1.15, 3.6.5.3, 3.6.5.1, 3.6.5.2, 3.6.5.6, 3.6.5.4
   GTP + H2O → GDP + H+ + Phosphate  (cytosol)
   Genes: rsgA [PP_4903] or zinU [PP_4639] or hflX [PP_4893]
   Rhea 19669, 19671; KEGG R00335; MetaNetX MNXR102043

67. Nucleoside triphosphate pyrophosphorylase (gtp), EC 3.6.1.8, 3.6.1.-, 3.6.1.9
   GTP + H2O → GMP + H+ + Diphosphate  (cytosol)
   Genes: mazG [PP_1657]
   Rhea 29391, 29392; KEGG R00426; MetaNetX MNXR102052

68. Nucleoside triphosphate pyrophosphorylase (atp), EC 3.6.1.8, 3.6.1.9
   ATP + H2O → AMP + H+ + Diphosphate  (cytosol)
   Genes: mazG [PP_1657]
   Rhea 14248, 14247; KEGG R00087; MetaNetX MNXR102054

69. Nucleoside triphosphate tripolyhydrolase
   GTP + H2O → Guanosine + Inorganic triphosphate  (cytosol)
   Genes: dgt [PP_2102]
   Rhea 30562, 30559; MetaNetX MNXR102058

70. Ribonucleoside-diphosphate reductase (ADP), EC 1.17.4.1
   ADP + Reduced thioredoxin → DADP + H2O + Oxidized thioredoxin  (cytosol)
   Genes: (nrdB [PP_1177] and nrdA [PP_1179] and trxA [PP_5215]) or (nrdB [PP_1177] and nrdA [PP_1179] and trx [PP_0510]) or (nrdB [PP_1177] and nrdA [PP_1179] and trxC [PP_5069])
   KEGG R02017; MetaNetX MNXR104060

71. Nucleoside-diphosphate kinase (ATP:dADP), EC 2.7.4.6
   ATP + DADP ⇌ ADP + DATP  (cytosol)
   Genes: ndk [PP_0849] or adk [PP_1506]
   Rhea 27675, 27674; KEGG R01137; MetaNetX MNXR101940

72. Nucleoside triphosphate pyrophosphorylase (datp), EC 3.6.1.19, 3.6.1.9
   DATP + H2O → DAMP + H+ + Diphosphate  (cytosol)
   Genes: mazG [PP_1657]
   Rhea 28336, 28337; MetaNetX MNXR97173

73. 5'-nucleotidase (dAMP), EC 3.1.3.5, 3.1.3.89
   DAMP + H2O → Deoxyadenosine + Phosphate  (cytosol)
   Genes: surE [PP_1620]
   Rhea 29371, 29374; KEGG R02088; MetaNetX MNXR102036

74. Deoxyadenosine deaminase, EC 3.5.4.4
   Deoxyadenosine + H2O + H+ → Deoxyinosine + Ammonium  (cytosol)
   Genes: PP_0591
   Rhea 28193, 28190; KEGG R02556; MetaNetX MNXR97076

75. Deoxyadenylate kinase, EC 2.7.4.11, 2.7.4.13, 2.7.4.3
   ATP + DAMP ⇌ ADP + DADP  (cytosol)
   Genes: adk [PP_1506]
   Rhea 23100, 23103; KEGG R01547; MetaNetX MNXR96117

76. DATP amine hydrolysis (spontaneous)
   DATP + H2O + H+ → DITP(4-) + Ammonium  (cytosol)
   Genes: PP_s0001
   MetaNetX MNXR97174

77. Nucleoside triphosphate pyrophosphorylase (ditp), EC 3.6.1.66, 3.6.1.-
   DITP(4-) + H2O → DIMP C10H12N4O7P + H+ + Diphosphate  (cytosol)
   Genes: rdgB [PP_5100]
   Rhea 28343, 28342; KEGG R03531; MetaNetX MNXR102050

78. 5'-nucleotidase (dIMP)
   DIMP C10H12N4O7P + H2O → Deoxyinosine + Phosphate  (cytosol)
   Genes: surE [PP_1620]
   Rhea 29386, 29384; MetaNetX MNXR102031

79. Ribonucleoside-diphosphate reductase (GDP), EC 1.17.4.1
   GDP + Reduced thioredoxin → DGDP + H2O + Oxidized thioredoxin  (cytosol)
   Genes: (nrdB [PP_1177] and nrdA [PP_1179] and trxA [PP_5215]) or (nrdB [PP_1177] and nrdA [PP_1179] and trx [PP_0510]) or (nrdB [PP_1177] and nrdA [PP_1179] and trxC [PP_5069])
   KEGG R02019; MetaNetX MNXR104062

80. Nucleoside-diphosphate kinase (ATP:dGDP), EC 2.7.4.6
   ATP + DGDP ⇌ ADP + DGTP  (cytosol)
   Genes: ndk [PP_0849] or adk [PP_1506]
   Rhea 27692, 27690; KEGG R01857; MetaNetX MNXR96118

81. Nucleoside triphosphate pyrophosphorylase (dgtp), EC 3.6.1.-, 3.6.1.19, 3.6.1.9
   DGTP + H2O → DGMP + H+ + Diphosphate  (cytosol)
   Genes: mazG [PP_1657]
   Rhea 28364, 28363; KEGG R01855; MetaNetX MNXR102049

82. 5'-nucleotidase (dGMP), EC 3.1.3.5, 3.1.3.89
   DGMP + H2O → Deoxyguanosine + Phosphate  (cytosol)
   Genes: surE [PP_1620]
   Rhea 29382, 29380; KEGG R01968; MetaNetX MNXR102038

83. Deoxyguanylate kinase (dGMP:ATP), EC 2.7.4.13, 2.7.4.12, 2.7.4.8
   ATP + DGMP ⇌ ADP + DGDP  (cytosol)
   Genes: gmk [PP_5296]
   Rhea 12697, 12699; KEGG R02090; MetaNetX MNXR97320

84. Nucleoside triphosphate tripolyhydrolase, EC 3.1.5.1
   DGTP + H2O → Deoxyguanosine + Inorganic triphosphate  (cytosol)
   Genes: dgt [PP_2102]
   Rhea 15196, 15195; KEGG R01856; MetaNetX MNXR102057

85. Ribonucleoside-diphosphate reductase (UDP), EC 1.17.4.1
   Reduced thioredoxin + UDP → DUDP + H2O + Oxidized thioredoxin  (cytosol)
   Genes: (nrdB [PP_1177] and nrdA [PP_1179] and trxA [PP_5215]) or (nrdB [PP_1177] and nrdA [PP_1179] and trx [PP_0510]) or (nrdB [PP_1177] and nrdA [PP_1179] and trxC [PP_5069])
   KEGG R02018; MetaNetX MNXR104066

86. Adenylate kinase, EC 2.7.4.3
   AMP + ATP ⇌ 2 ADP  (cytosol)
   Genes: adk [PP_1506]
   Rhea 12975, 12973; KEGG R00127; MetaNetX MNXR95450

87. Adentylate kinase (GTP), EC 2.7.4.10, 2.7.4.4
   AMP + GTP ⇌ ADP + GDP  (cytosol)
   Genes: adk [PP_1506]
   Rhea 29865, 29863; MetaNetX MNXR95452

88. Adenylate cyclase, EC 4.6.1.1
   ATP → CAMP + Diphosphate  (cytosol)
   Genes: cyaA [PP_5222]
   Rhea 15389, 15390; KEGG R00089; MetaNetX MNXR95444

89. 3',5'-cyclic-nucleotide phosphodiesterase, EC 3.1.4.53, 3.1.4.17
   CAMP + H2O → AMP + H+  (cytosol)
   Rhea 25278, 25280; KEGG R00191; MetaNetX MNXR95886

90. ADPribose diphosphatase, EC 3.6.1.13
   ADPribose + H2O → AMP + 2 H+ + Alpha-D-Ribose 5-phosphate  (cytosol)
   Genes: nudF [PP_4919] or nudE [PP_0260]
   MetaNetX MNXR95480

91. ATP amine hydrolysis (spontaneous), EC 3.5.4.17, 3.5.4.18
   ATP + H2O + H+ → ITP + Ammonium  (cytosol)
   Genes: PP_s0001
   Rhea 13038, 13040; KEGG R00088; MetaNetX MNXR96130

92. Nucleoside-triphosphatase (ITP), EC 3.6.1.5
   H2O + ITP → H+ + IDP + Phosphate  (cytosol)
   Genes: rsgA [PP_4903]
   Rhea 28331, 28332; KEGG R00719; MetaNetX MNXR100892

93. Adentylate kinase (ITP)
   AMP + ITP ⇌ ADP + IDP  (cytosol)
   Genes: adk [PP_1506]
   Rhea 29868, 29870; MetaNetX MNXR95453

94. Nucleoside triphosphate pyrophosphorylase (itp), EC 3.6.1.8, 3.6.1.-, 3.6.1.9
   H2O + ITP → H+ + IMP + Diphosphate  (cytosol)
   Genes: rdgB [PP_5100]
   Rhea 29399, 29402; KEGG R00720; MetaNetX MNXR102056

Subsystem: Nucleotide Salvage Pathway